Vitamin B12 metabolism in Alloprevotella tannerae ATCC 51259
Subsystem of AGORA 1.03 Alloprevotella tannerae ATCC 51259, a genome-scale metabolic model of Alloprevotella tannerae ATCC 51259. It holds 7 reactions and 2 genes.

- ATP + Cobinamide + H+ ⇌ Adenosyl cobinamide + triphosphate(5-) in the cytosol. Cobinamide adenyltransferase (EC 2.5.1.17), encoded by unknown gene.
- Adenosyl cobinamide + GTP → Adenosyl cobinamide phosphate + GDP + H+ in the cytosol. Adenosyl cobinamide kinase (GTP), encoded by unknown gene.
- Adenosyl cobinamide phosphate + GTP + H+ → Adenosine-GDP-cobinamide + Diphosphate in the cytosol. Adenosyl cobinamide phosphate guanyltransferase (EC 2.7.7.62), encoded by unknown gene.
- Adenosine-GDP-cobinamide + N1-(alpha-D-ribosyl)-5,6-dimethylbenzimidazole → Adenosylcobalamin + GMP + H+ in the cytosol. Adenosylcobalamin 5-phosphate synthase (EC 2.7.8.26), encoded by unknown gene.
- cobalt-precorrin 8 ⇌ Cobyrinate in the cytosol. precorrin-8X methylmutase (EC 5.4.99.60), encoded by g.2651.peg.1832 or g.2651.peg.3896.
- H+ + Precorrin 8 → Hydrogenobyrinate in the cytosol. precorrin-8X methylmutase (EC 5.4.99.61), encoded by g.2651.peg.1832 or g.2651.peg.3896.
- N1-(5-Phospho-alpha-D-ribosyl)-5,6-dimethylbenzimidazole + H2O → phosphate + N1-(alpha-D-ribosyl)-5,6-dimethylbenzimidazole in the cytosol. alpha-ribazole 5-phosphate phosphatase (EC 3.1.3.73), encoded by unknown gene.

Genes: g.2651.peg.1832, g.2651.peg.3896